One subsystem of ZS_bin_21_pep (JianfengLiu1/Biohydrogen_GEMs_iMeta), a genome-scale metabolic model of an organism or community that the file does not name: 3 reactions and 1 gene.
The model file names no subsystems; reactions are grouped by the subsystem or pathway that their identifiers have in BiGG, VMH, KEGG or MetaCyc, so a group may be only a fragment of its pathway.

1. Adenylate kinase (d form)
   DAMP + DATP ⇌ 2 DADP  (cytosol)
   Genes: ZS_bin_21_GM000761
   MetaNetX MNXR95454

2. Adenylate kinase
   CMP + CTP ⇌ 2 CDP  (cytosol)
   MetaNetX MNXR96876

3. Sulfate adenylyltransferase, EC 2.7.7.4
   ATP + H+ + Sulfate → Adenosine 5'-phosphosulfate + Diphosphate  (cytosol)
   Rhea http://identifiers.org/rhea/18133,http://identifiers.org/rhea/18134,http://identifiers.org/rhea/18135,http://identifiers.org/rhea/18136

Subsystem: Nucleotides